AGORA2 Salmonella enterica subsp enterica serovar Agona str 11 A 05: Glutamate metabolism
Organism: Salmonella enterica subsp enterica serovar Agona str 11 A 05
12 reactions and 18 genes.

1. D-Glutamate hydro-lyase (cyclizing)
   D-Glutamate <=> 5-Oxo-D-proline + H2O  (cytosol)
   Genes: SA11_RS21890

2. glutamate racemase, EC 5.1.1.3
   D-Glutamate <=> L-glutamate  (cytosol)
   Genes: 1265643.3.4111.peg

3. L-Alanine Transaminase, EC 2.6.1.2
   2-Oxoglutarate + L-alanine <=> L-glutamate + Pyruvate  (cytosol)
   Genes: 1265643.3.601.peg

4. ATP:L-glutamate 1-phosphotransferase
   ATP + L-glutamate + H+ <=> ADP + L-Glutamyl 1-phosphate  (cytosol)
   Genes: SA11_RS07510 or WP_000111274.1

5. Glutamine Synthetase, EC 6.3.1.2
   ATP + L-glutamate + Ammonium => ADP + L-glutamine + H+ + phosphate  (cytosol)
   Genes: 1265643.3.3936_18.peg

6. glutaminase, EC 1.4.1.13, 1.4.7.1, 3.5.1.2, 3.5.1.38, 4.3.3.6, 6.3.4.2, 6.3.5.2, 6.3.5.4, 6.3.5.5
   L-glutamine + H2O => L-glutamate + Ammonium  (cytosol)
   Genes: 1265643.3.3188.peg

7. Glutamate Decarboxylase, EC 4.1.1.15
   L-glutamate + H+ => 4-Aminobutanoate + CO2  (cytosol)
   Genes: WP_000978690.1 or WP_001278580.1

8. 4-aminobutyrate transaminase, EC 2.6.1.19
   4-Aminobutanoate + 2-Oxoglutarate => L-glutamate + Succinic semialdehyde  (cytosol)
   Genes: SA11_RS08870

9. L-Glutamate:NADP+ oxidoreductase (transaminating), EC 1.4.1.13
   2 L-glutamate + NADP+ <=> 2-Oxoglutarate + L-glutamine + H+ + NADPH  (cytosol)
   Genes: SA11_RS18225 and (SA11_RS15595 or SA11_RS18220 or SA11_RS21945)

10. glutamate synthase (NADH2), EC 1.4.1.13
   2-Oxoglutarate + L-glutamine + H+ + NADH => 2 L-glutamate + NAD+  (cytosol)
   Genes: 1265643.3.1939_2.peg or 1265643.3.2524_2.peg or 1265643.3.2525_1.peg

11. 1-pyrroline-5-carboxylate dehydrogenase, EC 1.5.1.12
   1-Pyrroline-5-carboxylate + 2 H2O + NAD+ => L-glutamate + H+ + NADH  (cytosol)
   Genes: SA11_RS22500

12. 1-pyrroline-5-carboxylate dehydrogenase, EC 1.5.1.12
   L-Glutamate 5-semialdehyde + H2O + NAD+ => L-glutamate + 2 H+ + NADH  (cytosol)
   Genes: SA11_RS22500